One subsystem of The Consensus Genome-Scale Metabolic Model of Yeast (hongzhonglu/digital_cell_course), a genome-scale metabolic model of Saccharomyces cerevisiae S288C: 372 reactions and 24 genes (part 2 of 3).

reaction | equation | compartment | EC | gene rule | PMID
MLCL (2-18:1, 3-18:0, 4-16:1):PC (1-16:1, 2-16:1) acyltransferase, mitochondrial membrane | monolysocardiolipin (2-18:1, 3-18:0, 4-16:1) + phosphatidylcholine (1-16:1, 2-16:1) <=> cardiolipin (1-16:1, 2-18:1, 3-18:0, 4-16:1) + 1-acylglycerophosphocholine (16:1) | mitochondrial membrane | 2.3.1.23 | TAZ1 [YPR140W] | 22345606
MLCL (2-18:1, 3-18:0, 4-16:1):PC (1-18:0, 2-16:1) acyltransferase, mitochondrial membrane | monolysocardiolipin (2-18:1, 3-18:0, 4-16:1) + phosphatidylcholine (1-18:0, 2-16:1) <=> cardiolipin (1-16:1, 2-18:1, 3-18:0, 4-16:1) + 1-acylglycerophosphocholine (18:0) | mitochondrial membrane | 2.3.1.23 | TAZ1 [YPR140W] | 22345606
MLCL (2-18:1, 3-16:1, 4-16:1):PC (1-18:0, 2-18:1) acyltransferase, mitochondrial membrane | monolysocardiolipin (2-18:1, 3-16:1, 4-16:1) + phosphatidylcholine (1-18:0, 2-18:1) <=> 1-acylglycerophosphocholine (18:0) + cardiolipin (1-18:1, 2-18:1, 3-16:1, 4-16:1) | mitochondrial membrane | 2.3.1.23 | TAZ1 [YPR140W] | 22345606
MLCL (2-18:1, 3-18:0, 4-16:1):PC (1-18:0, 2-18:1) acyltransferase, mitochondrial membrane | monolysocardiolipin (2-18:1, 3-18:0, 4-16:1) + phosphatidylcholine (1-18:0, 2-18:1) <=> 1-acylglycerophosphocholine (18:0) + cardiolipin (1-18:1, 2-18:1, 3-18:0, 4-16:1) | mitochondrial membrane | 2.3.1.23 | TAZ1 [YPR140W] | 22345606
MLCL (2-18:1, 3-18:1, 4-16:1):PC (1-18:0, 2-16:1) acyltransferase, mitochondrial membrane | monolysocardiolipin (2-18:1, 3-18:1, 4-16:1) + phosphatidylcholine (1-18:0, 2-16:1) <=> cardiolipin (1-16:1, 2-18:1, 3-18:1, 4-16:1) + 1-acylglycerophosphocholine (18:0) | mitochondrial membrane | 2.3.1.23 | TAZ1 [YPR140W] | 22345606
MLCL (2-18:1, 3-18:1, 4-16:1):PC (1-16:0, 2-16:1) acyltransferase, mitochondrial membrane | monolysocardiolipin (2-18:1, 3-18:1, 4-16:1) + phosphatidylcholine (1-16:0, 2-16:1) <=> cardiolipin (1-16:1, 2-18:1, 3-18:1, 4-16:1) + 1-acylglycerophosphocholine (16:0) | mitochondrial membrane | 2.3.1.23 | TAZ1 [YPR140W] | 22345606
MLCL (2-18:1, 3-18:1, 4-16:1):PC (1-16:1, 2-16:1) acyltransferase, mitochondrial membrane | monolysocardiolipin (2-18:1, 3-18:1, 4-16:1) + phosphatidylcholine (1-16:1, 2-16:1) <=> cardiolipin (1-16:1, 2-18:1, 3-18:1, 4-16:1) + 1-acylglycerophosphocholine (16:1) | mitochondrial membrane | 2.3.1.23 | TAZ1 [YPR140W] | 22345606
MLCL (2-18:1, 3-18:1, 4-16:1):PC (1-18:1, 2-16:1) acyltransferase, mitochondrial membrane | monolysocardiolipin (2-18:1, 3-18:1, 4-16:1) + phosphatidylcholine (1-18:1, 2-16:1) <=> cardiolipin (1-16:1, 2-18:1, 3-18:1, 4-16:1) + 1-acylglycerophosphocholine (18:1) | mitochondrial membrane | 2.3.1.23 | TAZ1 [YPR140W] | 22345606
MLCL (1-16:1, 2-18:1, 4-16:1):PC (1-16:0, 2-18:1) acyltransferase, mitochondrial membrane | monolysocardiolipin (1-16:1, 2-18:1, 4-16:1) + phosphatidylcholine (1-16:0, 2-18:1) <=> cardiolipin (1-16:1, 2-18:1, 3-18:1, 4-16:1) + 1-acylglycerophosphocholine (16:0) | mitochondrial membrane | 2.3.1.23 | TAZ1 [YPR140W] | 22345606
MLCL (1-16:1, 2-18:1, 4-16:1):PC (1-16:1, 2-18:1) acyltransferase, mitochondrial membrane | monolysocardiolipin (1-16:1, 2-18:1, 4-16:1) + phosphatidylcholine (1-16:1, 2-18:1) <=> cardiolipin (1-16:1, 2-18:1, 3-18:1, 4-16:1) + 1-acylglycerophosphocholine (16:1) | mitochondrial membrane | 2.3.1.23 | TAZ1 [YPR140W] | 22345606
MLCL (1-16:1, 2-18:1, 4-16:1):PC (1-18:0, 2-18:1) acyltransferase, mitochondrial membrane | monolysocardiolipin (1-16:1, 2-18:1, 4-16:1) + phosphatidylcholine (1-18:0, 2-18:1) <=> cardiolipin (1-16:1, 2-18:1, 3-18:1, 4-16:1) + 1-acylglycerophosphocholine (18:0) | mitochondrial membrane | 2.3.1.23 | TAZ1 [YPR140W] | 22345606
MLCL (1-16:1, 2-18:1, 4-16:1):PC (1-18:1, 2-18:1) acyltransferase, mitochondrial membrane | monolysocardiolipin (1-16:1, 2-18:1, 4-16:1) + phosphatidylcholine (1-18:1, 2-18:1) <=> cardiolipin (1-16:1, 2-18:1, 3-18:1, 4-16:1) + 1-acylglycerophosphocholine (18:1) | mitochondrial membrane | 2.3.1.23 | TAZ1 [YPR140W] | 22345606
MLCL (2-18:1, 3-18:0, 4-16:1):PC (1-18:1, 2-18:1) acyltransferase, mitochondrial membrane | monolysocardiolipin (2-18:1, 3-18:0, 4-16:1) + phosphatidylcholine (1-18:1, 2-18:1) <=> 1-acylglycerophosphocholine (18:1) + cardiolipin (1-18:1, 2-18:1, 3-18:0, 4-16:1) | mitochondrial membrane | 2.3.1.23 | TAZ1 [YPR140W] | 22345606
MLCL (2-18:1, 3-18:1, 4-16:1):PC (1-18:1, 2-18:1) acyltransferase, mitochondrial membrane | monolysocardiolipin (2-18:1, 3-18:1, 4-16:1) + phosphatidylcholine (1-18:1, 2-18:1) <=> 1-acylglycerophosphocholine (18:1) + cardiolipin (1-18:1, 2-18:1, 3-18:1, 4-16:1) | mitochondrial membrane | 2.3.1.23 | TAZ1 [YPR140W] | 22345606
MLCL (2-18:1, 3-16:0, 4-18:1):PC (1-18:1, 2-16:1) acyltransferase, mitochondrial membrane | monolysocardiolipin (2-18:1, 3-16:0, 4-18:1) + phosphatidylcholine (1-18:1, 2-16:1) <=> cardiolipin (1-16:1, 2-18:1, 3-16:0, 4-18:1) + 1-acylglycerophosphocholine (18:1) | mitochondrial membrane | 2.3.1.23 | TAZ1 [YPR140W] | 22345606
MLCL (2-18:1, 3-16:0, 4-18:1):PC (1-16:0, 2-16:1) acyltransferase, mitochondrial membrane | monolysocardiolipin (2-18:1, 3-16:0, 4-18:1) + phosphatidylcholine (1-16:0, 2-16:1) <=> cardiolipin (1-16:1, 2-18:1, 3-16:0, 4-18:1) + 1-acylglycerophosphocholine (16:0) | mitochondrial membrane | 2.3.1.23 | TAZ1 [YPR140W] | 22345606
MLCL (2-18:1, 3-16:0, 4-18:1):PC (1-16:1, 2-16:1) acyltransferase, mitochondrial membrane | monolysocardiolipin (2-18:1, 3-16:0, 4-18:1) + phosphatidylcholine (1-16:1, 2-16:1) <=> cardiolipin (1-16:1, 2-18:1, 3-16:0, 4-18:1) + 1-acylglycerophosphocholine (16:1) | mitochondrial membrane | 2.3.1.23 | TAZ1 [YPR140W] | 22345606
MLCL (2-18:1, 3-16:0, 4-18:1):PC (1-18:0, 2-16:1) acyltransferase, mitochondrial membrane | monolysocardiolipin (2-18:1, 3-16:0, 4-18:1) + phosphatidylcholine (1-18:0, 2-16:1) <=> cardiolipin (1-16:1, 2-18:1, 3-16:0, 4-18:1) + 1-acylglycerophosphocholine (18:0) | mitochondrial membrane | 2.3.1.23 | TAZ1 [YPR140W] | 22345606
MLCL (2-18:1, 3-18:1, 4-16:1):PC (1-18:0, 2-18:1) acyltransferase, mitochondrial membrane | monolysocardiolipin (2-18:1, 3-18:1, 4-16:1) + phosphatidylcholine (1-18:0, 2-18:1) <=> 1-acylglycerophosphocholine (18:0) + cardiolipin (1-18:1, 2-18:1, 3-18:1, 4-16:1) | mitochondrial membrane | 2.3.1.23 | TAZ1 [YPR140W] | 22345606
MLCL (2-18:1, 3-16:0, 4-18:1):PC (1-18:0, 2-18:1) acyltransferase, mitochondrial membrane | monolysocardiolipin (2-18:1, 3-16:0, 4-18:1) + phosphatidylcholine (1-18:0, 2-18:1) <=> 1-acylglycerophosphocholine (18:0) + cardiolipin (1-18:1, 2-18:1, 3-16:0, 4-18:1) | mitochondrial membrane | 2.3.1.23 | TAZ1 [YPR140W] | 22345606
MLCL (2-18:1, 3-16:1, 4-18:1):PC (1-18:0, 2-16:1) acyltransferase, mitochondrial membrane | monolysocardiolipin (2-18:1, 3-16:1, 4-18:1) + phosphatidylcholine (1-18:0, 2-16:1) <=> cardiolipin (1-16:1, 2-18:1, 3-16:1, 4-18:1) + 1-acylglycerophosphocholine (18:0) | mitochondrial membrane | 2.3.1.23 | TAZ1 [YPR140W] | 22345606
MLCL (2-18:1, 3-16:1, 4-18:1):PC (1-16:0, 2-16:1) acyltransferase, mitochondrial membrane | monolysocardiolipin (2-18:1, 3-16:1, 4-18:1) + phosphatidylcholine (1-16:0, 2-16:1) <=> cardiolipin (1-16:1, 2-18:1, 3-16:1, 4-18:1) + 1-acylglycerophosphocholine (16:0) | mitochondrial membrane | 2.3.1.23 | TAZ1 [YPR140W] | 22345606
MLCL (2-18:1, 3-16:1, 4-18:1):PC (1-16:1, 2-16:1) acyltransferase, mitochondrial membrane | monolysocardiolipin (2-18:1, 3-16:1, 4-18:1) + phosphatidylcholine (1-16:1, 2-16:1) <=> cardiolipin (1-16:1, 2-18:1, 3-16:1, 4-18:1) + 1-acylglycerophosphocholine (16:1) | mitochondrial membrane | 2.3.1.23 | TAZ1 [YPR140W] | 22345606
MLCL (2-18:1, 3-16:1, 4-18:1):PC (1-18:1, 2-16:1) acyltransferase, mitochondrial membrane | monolysocardiolipin (2-18:1, 3-16:1, 4-18:1) + phosphatidylcholine (1-18:1, 2-16:1) <=> cardiolipin (1-16:1, 2-18:1, 3-16:1, 4-18:1) + 1-acylglycerophosphocholine (18:1) | mitochondrial membrane | 2.3.1.23 | TAZ1 [YPR140W] | 22345606
MLCL (1-16:1, 2-18:1, 4-18:1):PC (1-16:0, 2-16:1) acyltransferase, mitochondrial membrane | monolysocardiolipin (1-16:1, 2-18:1, 4-18:1) + phosphatidylcholine (1-16:0, 2-16:1) <=> cardiolipin (1-16:1, 2-18:1, 3-16:1, 4-18:1) + 1-acylglycerophosphocholine (16:0) | mitochondrial membrane | 2.3.1.23 | TAZ1 [YPR140W] | 22345606
MLCL (1-16:1, 2-18:1, 4-18:1):PC (1-16:1, 2-16:1) acyltransferase, mitochondrial membrane | monolysocardiolipin (1-16:1, 2-18:1, 4-18:1) + phosphatidylcholine (1-16:1, 2-16:1) <=> cardiolipin (1-16:1, 2-18:1, 3-16:1, 4-18:1) + 1-acylglycerophosphocholine (16:1) | mitochondrial membrane | 2.3.1.23 | TAZ1 [YPR140W] | 22345606
MLCL (1-16:1, 2-18:1, 4-18:1):PC (1-18:0, 2-16:1) acyltransferase, mitochondrial membrane | monolysocardiolipin (1-16:1, 2-18:1, 4-18:1) + phosphatidylcholine (1-18:0, 2-16:1) <=> cardiolipin (1-16:1, 2-18:1, 3-16:1, 4-18:1) + 1-acylglycerophosphocholine (18:0) | mitochondrial membrane | 2.3.1.23 | TAZ1 [YPR140W] | 22345606
MLCL (1-16:1, 2-18:1, 4-18:1):PC (1-18:1, 2-16:1) acyltransferase, mitochondrial membrane | monolysocardiolipin (1-16:1, 2-18:1, 4-18:1) + phosphatidylcholine (1-18:1, 2-16:1) <=> cardiolipin (1-16:1, 2-18:1, 3-16:1, 4-18:1) + 1-acylglycerophosphocholine (18:1) | mitochondrial membrane | 2.3.1.23 | TAZ1 [YPR140W] | 22345606
MLCL (2-18:1, 3-16:0, 4-18:1):PC (1-18:1, 2-18:1) acyltransferase, mitochondrial membrane | monolysocardiolipin (2-18:1, 3-16:0, 4-18:1) + phosphatidylcholine (1-18:1, 2-18:1) <=> 1-acylglycerophosphocholine (18:1) + cardiolipin (1-18:1, 2-18:1, 3-16:0, 4-18:1) | mitochondrial membrane | 2.3.1.23 | TAZ1 [YPR140W] | 22345606
MLCL (2-18:1, 3-16:1, 4-18:1):PC (1-18:1, 2-18:1) acyltransferase, mitochondrial membrane | monolysocardiolipin (2-18:1, 3-16:1, 4-18:1) + phosphatidylcholine (1-18:1, 2-18:1) <=> 1-acylglycerophosphocholine (18:1) + cardiolipin (1-18:1, 2-18:1, 3-16:1, 4-18:1) | mitochondrial membrane | 2.3.1.23 | TAZ1 [YPR140W] | 22345606
MLCL (1-16:0, 2-16:1, 4-16:1):PC (1-18:1, 2-16:1) acyltransferase, mitochondrial membrane | monolysocardiolipin (1-16:0, 2-16:1, 4-16:1) + phosphatidylcholine (1-18:1, 2-16:1) <=> cardiolipin (1-16:0, 2-16:1, 3-16:1, 4-16:1) + 1-acylglycerophosphocholine (18:1) | mitochondrial membrane | 2.3.1.23 | TAZ1 [YPR140W] | 22345606
MLCL (1-16:0, 2-16:1, 4-16:1):PC (1-16:0, 2-16:1) acyltransferase, mitochondrial membrane | monolysocardiolipin (1-16:0, 2-16:1, 4-16:1) + phosphatidylcholine (1-16:0, 2-16:1) <=> cardiolipin (1-16:0, 2-16:1, 3-16:1, 4-16:1) + 1-acylglycerophosphocholine (16:0) | mitochondrial membrane | 2.3.1.23 | TAZ1 [YPR140W] | 22345606
MLCL (1-16:0, 2-16:1, 4-16:1):PC (1-16:1, 2-16:1) acyltransferase, mitochondrial membrane | monolysocardiolipin (1-16:0, 2-16:1, 4-16:1) + phosphatidylcholine (1-16:1, 2-16:1) <=> cardiolipin (1-16:0, 2-16:1, 3-16:1, 4-16:1) + 1-acylglycerophosphocholine (16:1) | mitochondrial membrane | 2.3.1.23 | TAZ1 [YPR140W] | 22345606
MLCL (1-16:0, 2-16:1, 4-16:1):PC (1-18:0, 2-16:1) acyltransferase, mitochondrial membrane | monolysocardiolipin (1-16:0, 2-16:1, 4-16:1) + phosphatidylcholine (1-18:0, 2-16:1) <=> cardiolipin (1-16:0, 2-16:1, 3-16:1, 4-16:1) + 1-acylglycerophosphocholine (18:0) | mitochondrial membrane | 2.3.1.23 | TAZ1 [YPR140W] | 22345606
MLCL (2-18:1, 3-16:1, 4-18:1):PC (1-18:0, 2-18:1) acyltransferase, mitochondrial membrane | monolysocardiolipin (2-18:1, 3-16:1, 4-18:1) + phosphatidylcholine (1-18:0, 2-18:1) <=> 1-acylglycerophosphocholine (18:0) + cardiolipin (1-18:1, 2-18:1, 3-16:1, 4-18:1) | mitochondrial membrane | 2.3.1.23 | TAZ1 [YPR140W] | 22345606
MLCL (1-16:0, 2-16:1, 4-16:1):PC (1-18:0, 2-18:1) acyltransferase, mitochondrial membrane | monolysocardiolipin (1-16:0, 2-16:1, 4-16:1) + phosphatidylcholine (1-18:0, 2-18:1) <=> cardiolipin (1-16:0, 2-16:1, 3-18:1, 4-16:1) + 1-acylglycerophosphocholine (18:0) | mitochondrial membrane | 2.3.1.23 | TAZ1 [YPR140W] | 22345606
MLCL (1-16:0, 2-16:1, 4-16:1):PC (1-16:0, 2-18:1) acyltransferase, mitochondrial membrane | monolysocardiolipin (1-16:0, 2-16:1, 4-16:1) + phosphatidylcholine (1-16:0, 2-18:1) <=> cardiolipin (1-16:0, 2-16:1, 3-18:1, 4-16:1) + 1-acylglycerophosphocholine (16:0) | mitochondrial membrane | 2.3.1.23 | TAZ1 [YPR140W] | 22345606
MLCL (1-16:0, 2-16:1, 4-16:1):PC (1-16:1, 2-18:1) acyltransferase, mitochondrial membrane | monolysocardiolipin (1-16:0, 2-16:1, 4-16:1) + phosphatidylcholine (1-16:1, 2-18:1) <=> cardiolipin (1-16:0, 2-16:1, 3-18:1, 4-16:1) + 1-acylglycerophosphocholine (16:1) | mitochondrial membrane | 2.3.1.23 | TAZ1 [YPR140W] | 22345606
MLCL (1-16:0, 2-16:1, 4-16:1):PC (1-18:1, 2-18:1) acyltransferase, mitochondrial membrane | monolysocardiolipin (1-16:0, 2-16:1, 4-16:1) + phosphatidylcholine (1-18:1, 2-18:1) <=> cardiolipin (1-16:0, 2-16:1, 3-18:1, 4-16:1) + 1-acylglycerophosphocholine (18:1) | mitochondrial membrane | 2.3.1.23 | TAZ1 [YPR140W] | 22345606
MLCL (1-16:0, 2-16:1, 4-18:1):PC (1-18:1, 2-16:1) acyltransferase, mitochondrial membrane | monolysocardiolipin (1-16:0, 2-16:1, 4-18:1) + phosphatidylcholine (1-18:1, 2-16:1) <=> cardiolipin (1-16:0, 2-16:1, 3-16:1, 4-18:1) + 1-acylglycerophosphocholine (18:1) | mitochondrial membrane | 2.3.1.23 | TAZ1 [YPR140W] | 22345606
MLCL (1-16:0, 2-16:1, 4-18:1):PC (1-16:0, 2-16:1) acyltransferase, mitochondrial membrane | monolysocardiolipin (1-16:0, 2-16:1, 4-18:1) + phosphatidylcholine (1-16:0, 2-16:1) <=> cardiolipin (1-16:0, 2-16:1, 3-16:1, 4-18:1) + 1-acylglycerophosphocholine (16:0) | mitochondrial membrane | 2.3.1.23 | TAZ1 [YPR140W] | 22345606
MLCL (1-16:0, 2-16:1, 4-18:1):PC (1-16:1, 2-16:1) acyltransferase, mitochondrial membrane | monolysocardiolipin (1-16:0, 2-16:1, 4-18:1) + phosphatidylcholine (1-16:1, 2-16:1) <=> cardiolipin (1-16:0, 2-16:1, 3-16:1, 4-18:1) + 1-acylglycerophosphocholine (16:1) | mitochondrial membrane | 2.3.1.23 | TAZ1 [YPR140W] | 22345606
MLCL (1-16:0, 2-16:1, 4-18:1):PC (1-18:0, 2-16:1) acyltransferase, mitochondrial membrane | monolysocardiolipin (1-16:0, 2-16:1, 4-18:1) + phosphatidylcholine (1-18:0, 2-16:1) <=> cardiolipin (1-16:0, 2-16:1, 3-16:1, 4-18:1) + 1-acylglycerophosphocholine (18:0) | mitochondrial membrane | 2.3.1.23 | TAZ1 [YPR140W] | 22345606
MLCL (1-16:0, 2-16:1, 4-18:1):PC (1-18:0, 2-18:1) acyltransferase, mitochondrial membrane | monolysocardiolipin (1-16:0, 2-16:1, 4-18:1) + phosphatidylcholine (1-18:0, 2-18:1) <=> 1-acylglycerophosphocholine (18:0) + cardiolipin (1-16:0, 2-16:1, 3-18:1, 4-18:1) | mitochondrial membrane | 2.3.1.23 | TAZ1 [YPR140W] | 22345606
MLCL (1-16:1, 2-16:1, 4-18:1):PC (1-18:0, 2-18:1) acyltransferase, mitochondrial membrane | monolysocardiolipin (1-16:1, 2-16:1, 4-18:1) + phosphatidylcholine (1-18:0, 2-18:1) <=> 1-acylglycerophosphocholine (18:0) + cardiolipin (1-16:1, 2-16:1, 3-18:1, 4-18:1) | mitochondrial membrane | 2.3.1.23 | TAZ1 [YPR140W] | 22345606
MLCL (1-18:0, 2-16:1, 4-16:1):PC (1-18:0, 2-16:1) acyltransferase, mitochondrial membrane | monolysocardiolipin (1-18:0, 2-16:1, 4-16:1) + phosphatidylcholine (1-18:0, 2-16:1) <=> cardiolipin (1-18:0, 2-16:1, 3-16:1, 4-16:1) + 1-acylglycerophosphocholine (18:0) | mitochondrial membrane | 2.3.1.23 | TAZ1 [YPR140W] | 22345606
MLCL (1-18:0, 2-16:1, 4-16:1):PC (1-16:0, 2-16:1) acyltransferase, mitochondrial membrane | monolysocardiolipin (1-18:0, 2-16:1, 4-16:1) + phosphatidylcholine (1-16:0, 2-16:1) <=> cardiolipin (1-18:0, 2-16:1, 3-16:1, 4-16:1) + 1-acylglycerophosphocholine (16:0) | mitochondrial membrane | 2.3.1.23 | TAZ1 [YPR140W] | 22345606
MLCL (1-18:0, 2-16:1, 4-16:1):PC (1-16:1, 2-16:1) acyltransferase, mitochondrial membrane | monolysocardiolipin (1-18:0, 2-16:1, 4-16:1) + phosphatidylcholine (1-16:1, 2-16:1) <=> cardiolipin (1-18:0, 2-16:1, 3-16:1, 4-16:1) + 1-acylglycerophosphocholine (16:1) | mitochondrial membrane | 2.3.1.23 | TAZ1 [YPR140W] | 22345606
MLCL (1-18:0, 2-16:1, 4-16:1):PC (1-18:1, 2-16:1) acyltransferase, mitochondrial membrane | monolysocardiolipin (1-18:0, 2-16:1, 4-16:1) + phosphatidylcholine (1-18:1, 2-16:1) <=> cardiolipin (1-18:0, 2-16:1, 3-16:1, 4-16:1) + 1-acylglycerophosphocholine (18:1) | mitochondrial membrane | 2.3.1.23 | TAZ1 [YPR140W] | 22345606
MLCL (1-16:0, 2-16:1, 4-18:1):PC (1-18:1, 2-18:1) acyltransferase, mitochondrial membrane | monolysocardiolipin (1-16:0, 2-16:1, 4-18:1) + phosphatidylcholine (1-18:1, 2-18:1) <=> 1-acylglycerophosphocholine (18:1) + cardiolipin (1-16:0, 2-16:1, 3-18:1, 4-18:1) | mitochondrial membrane | 2.3.1.23 | TAZ1 [YPR140W] | 22345606
MLCL (1-16:1, 2-16:1, 4-18:1):PC (1-18:1, 2-18:1) acyltransferase, mitochondrial membrane | monolysocardiolipin (1-16:1, 2-16:1, 4-18:1) + phosphatidylcholine (1-18:1, 2-18:1) <=> 1-acylglycerophosphocholine (18:1) + cardiolipin (1-16:1, 2-16:1, 3-18:1, 4-18:1) | mitochondrial membrane | 2.3.1.23 | TAZ1 [YPR140W] | 22345606
MLCL (1-18:0, 2-16:1, 4-16:1):PC (1-18:1, 2-18:1) acyltransferase, mitochondrial membrane | monolysocardiolipin (1-18:0, 2-16:1, 4-16:1) + phosphatidylcholine (1-18:1, 2-18:1) <=> cardiolipin (1-18:0, 2-16:1, 3-18:1, 4-16:1) + 1-acylglycerophosphocholine (18:1) | mitochondrial membrane | 2.3.1.23 | TAZ1 [YPR140W] | 22345606
MLCL (1-18:0, 2-16:1, 4-16:1):PC (1-16:0, 2-18:1) acyltransferase, mitochondrial membrane | monolysocardiolipin (1-18:0, 2-16:1, 4-16:1) + phosphatidylcholine (1-16:0, 2-18:1) <=> cardiolipin (1-18:0, 2-16:1, 3-18:1, 4-16:1) + 1-acylglycerophosphocholine (16:0) | mitochondrial membrane | 2.3.1.23 | TAZ1 [YPR140W] | 22345606
MLCL (1-18:0, 2-16:1, 4-16:1):PC (1-16:1, 2-18:1) acyltransferase, mitochondrial membrane | monolysocardiolipin (1-18:0, 2-16:1, 4-16:1) + phosphatidylcholine (1-16:1, 2-18:1) <=> cardiolipin (1-18:0, 2-16:1, 3-18:1, 4-16:1) + 1-acylglycerophosphocholine (16:1) | mitochondrial membrane | 2.3.1.23 | TAZ1 [YPR140W] | 22345606
MLCL (1-18:0, 2-16:1, 4-16:1):PC (1-18:0, 2-18:1) acyltransferase, mitochondrial membrane | monolysocardiolipin (1-18:0, 2-16:1, 4-16:1) + phosphatidylcholine (1-18:0, 2-18:1) <=> cardiolipin (1-18:0, 2-16:1, 3-18:1, 4-16:1) + 1-acylglycerophosphocholine (18:0) | mitochondrial membrane | 2.3.1.23 | TAZ1 [YPR140W] | 22345606
MLCL (1-18:0, 2-16:1, 4-18:1):PC (1-18:0, 2-16:1) acyltransferase, mitochondrial membrane | monolysocardiolipin (1-18:0, 2-16:1, 4-18:1) + phosphatidylcholine (1-18:0, 2-16:1) <=> cardiolipin (1-18:0, 2-16:1, 3-16:1, 4-18:1) + 1-acylglycerophosphocholine (18:0) | mitochondrial membrane | 2.3.1.23 | TAZ1 [YPR140W] | 22345606
MLCL (1-18:0, 2-16:1, 4-18:1):PC (1-16:0, 2-16:1) acyltransferase, mitochondrial membrane | monolysocardiolipin (1-18:0, 2-16:1, 4-18:1) + phosphatidylcholine (1-16:0, 2-16:1) <=> cardiolipin (1-18:0, 2-16:1, 3-16:1, 4-18:1) + 1-acylglycerophosphocholine (16:0) | mitochondrial membrane | 2.3.1.23 | TAZ1 [YPR140W] | 22345606
MLCL (1-18:0, 2-16:1, 4-18:1):PC (1-16:1, 2-16:1) acyltransferase, mitochondrial membrane | monolysocardiolipin (1-18:0, 2-16:1, 4-18:1) + phosphatidylcholine (1-16:1, 2-16:1) <=> cardiolipin (1-18:0, 2-16:1, 3-16:1, 4-18:1) + 1-acylglycerophosphocholine (16:1) | mitochondrial membrane | 2.3.1.23 | TAZ1 [YPR140W] | 22345606
MLCL (1-18:0, 2-16:1, 4-18:1):PC (1-18:1, 2-16:1) acyltransferase, mitochondrial membrane | monolysocardiolipin (1-18:0, 2-16:1, 4-18:1) + phosphatidylcholine (1-18:1, 2-16:1) <=> cardiolipin (1-18:0, 2-16:1, 3-16:1, 4-18:1) + 1-acylglycerophosphocholine (18:1) | mitochondrial membrane | 2.3.1.23 | TAZ1 [YPR140W] | 22345606
MLCL (1-18:0, 2-16:1, 4-18:1):PC (1-18:1, 2-18:1) acyltransferase, mitochondrial membrane | monolysocardiolipin (1-18:0, 2-16:1, 4-18:1) + phosphatidylcholine (1-18:1, 2-18:1) <=> 1-acylglycerophosphocholine (18:1) + cardiolipin (1-18:0, 2-16:1, 3-18:1, 4-18:1) | mitochondrial membrane | 2.3.1.23 | TAZ1 [YPR140W] | 22345606
MLCL (1-18:1, 2-16:1, 4-18:1):PC (1-18:1, 2-18:1) acyltransferase, mitochondrial membrane | monolysocardiolipin (1-18:1, 2-16:1, 4-18:1) + phosphatidylcholine (1-18:1, 2-18:1) <=> 1-acylglycerophosphocholine (18:1) + cardiolipin (1-18:1, 2-16:1, 3-18:1, 4-18:1) | mitochondrial membrane | 2.3.1.23 | TAZ1 [YPR140W] | 22345606
MLCL (1-16:0, 2-18:1, 4-16:1):PC (1-18:1, 2-16:1) acyltransferase, mitochondrial membrane | monolysocardiolipin (1-16:0, 2-18:1, 4-16:1) + phosphatidylcholine (1-18:1, 2-16:1) <=> cardiolipin (1-16:0, 2-18:1, 3-16:1, 4-16:1) + 1-acylglycerophosphocholine (18:1) | mitochondrial membrane | 2.3.1.23 | TAZ1 [YPR140W] | 22345606
MLCL (1-16:0, 2-18:1, 4-16:1):PC (1-16:0, 2-16:1) acyltransferase, mitochondrial membrane | monolysocardiolipin (1-16:0, 2-18:1, 4-16:1) + phosphatidylcholine (1-16:0, 2-16:1) <=> cardiolipin (1-16:0, 2-18:1, 3-16:1, 4-16:1) + 1-acylglycerophosphocholine (16:0) | mitochondrial membrane | 2.3.1.23 | TAZ1 [YPR140W] | 22345606
MLCL (1-16:0, 2-18:1, 4-16:1):PC (1-16:1, 2-16:1) acyltransferase, mitochondrial membrane | monolysocardiolipin (1-16:0, 2-18:1, 4-16:1) + phosphatidylcholine (1-16:1, 2-16:1) <=> cardiolipin (1-16:0, 2-18:1, 3-16:1, 4-16:1) + 1-acylglycerophosphocholine (16:1) | mitochondrial membrane | 2.3.1.23 | TAZ1 [YPR140W] | 22345606
MLCL (1-16:0, 2-18:1, 4-16:1):PC (1-18:0, 2-16:1) acyltransferase, mitochondrial membrane | monolysocardiolipin (1-16:0, 2-18:1, 4-16:1) + phosphatidylcholine (1-18:0, 2-16:1) <=> cardiolipin (1-16:0, 2-18:1, 3-16:1, 4-16:1) + 1-acylglycerophosphocholine (18:0) | mitochondrial membrane | 2.3.1.23 | TAZ1 [YPR140W] | 22345606
MLCL (1-18:0, 2-16:1, 4-18:1):PC (1-18:0, 2-18:1) acyltransferase, mitochondrial membrane | monolysocardiolipin (1-18:0, 2-16:1, 4-18:1) + phosphatidylcholine (1-18:0, 2-18:1) <=> 1-acylglycerophosphocholine (18:0) + cardiolipin (1-18:0, 2-16:1, 3-18:1, 4-18:1) | mitochondrial membrane | 2.3.1.23 | TAZ1 [YPR140W] | 22345606
MLCL (1-18:1, 2-16:1, 4-18:1):PC (1-18:0, 2-18:1) acyltransferase, mitochondrial membrane | monolysocardiolipin (1-18:1, 2-16:1, 4-18:1) + phosphatidylcholine (1-18:0, 2-18:1) <=> 1-acylglycerophosphocholine (18:0) + cardiolipin (1-18:1, 2-16:1, 3-18:1, 4-18:1) | mitochondrial membrane | 2.3.1.23 | TAZ1 [YPR140W] | 22345606
MLCL (1-16:0, 2-18:1, 4-16:1):PC (1-18:0, 2-18:1) acyltransferase, mitochondrial membrane | monolysocardiolipin (1-16:0, 2-18:1, 4-16:1) + phosphatidylcholine (1-18:0, 2-18:1) <=> cardiolipin (1-16:0, 2-18:1, 3-18:1, 4-16:1) + 1-acylglycerophosphocholine (18:0) | mitochondrial membrane | 2.3.1.23 | TAZ1 [YPR140W] | 22345606
MLCL (1-16:0, 2-18:1, 4-16:1):PC (1-16:0, 2-18:1) acyltransferase, mitochondrial membrane | monolysocardiolipin (1-16:0, 2-18:1, 4-16:1) + phosphatidylcholine (1-16:0, 2-18:1) <=> cardiolipin (1-16:0, 2-18:1, 3-18:1, 4-16:1) + 1-acylglycerophosphocholine (16:0) | mitochondrial membrane | 2.3.1.23 | TAZ1 [YPR140W] | 22345606
MLCL (1-16:0, 2-18:1, 4-16:1):PC (1-16:1, 2-18:1) acyltransferase, mitochondrial membrane | monolysocardiolipin (1-16:0, 2-18:1, 4-16:1) + phosphatidylcholine (1-16:1, 2-18:1) <=> cardiolipin (1-16:0, 2-18:1, 3-18:1, 4-16:1) + 1-acylglycerophosphocholine (16:1) | mitochondrial membrane | 2.3.1.23 | TAZ1 [YPR140W] | 22345606
MLCL (1-16:0, 2-18:1, 4-16:1):PC (1-18:1, 2-18:1) acyltransferase, mitochondrial membrane | monolysocardiolipin (1-16:0, 2-18:1, 4-16:1) + phosphatidylcholine (1-18:1, 2-18:1) <=> cardiolipin (1-16:0, 2-18:1, 3-18:1, 4-16:1) + 1-acylglycerophosphocholine (18:1) | mitochondrial membrane | 2.3.1.23 | TAZ1 [YPR140W] | 22345606
MLCL (1-16:0, 2-18:1, 4-18:1):PC (1-18:1, 2-16:1) acyltransferase, mitochondrial membrane | monolysocardiolipin (1-16:0, 2-18:1, 4-18:1) + phosphatidylcholine (1-18:1, 2-16:1) <=> cardiolipin (1-16:0, 2-18:1, 3-16:1, 4-18:1) + 1-acylglycerophosphocholine (18:1) | mitochondrial membrane | 2.3.1.23 | TAZ1 [YPR140W] | 22345606
MLCL (1-16:0, 2-18:1, 4-18:1):PC (1-16:0, 2-16:1) acyltransferase, mitochondrial membrane | monolysocardiolipin (1-16:0, 2-18:1, 4-18:1) + phosphatidylcholine (1-16:0, 2-16:1) <=> cardiolipin (1-16:0, 2-18:1, 3-16:1, 4-18:1) + 1-acylglycerophosphocholine (16:0) | mitochondrial membrane | 2.3.1.23 | TAZ1 [YPR140W] | 22345606
MLCL (1-16:0, 2-18:1, 4-18:1):PC (1-16:1, 2-16:1) acyltransferase, mitochondrial membrane | monolysocardiolipin (1-16:0, 2-18:1, 4-18:1) + phosphatidylcholine (1-16:1, 2-16:1) <=> cardiolipin (1-16:0, 2-18:1, 3-16:1, 4-18:1) + 1-acylglycerophosphocholine (16:1) | mitochondrial membrane | 2.3.1.23 | TAZ1 [YPR140W] | 22345606
MLCL (1-16:0, 2-18:1, 4-18:1):PC (1-18:0, 2-16:1) acyltransferase, mitochondrial membrane | monolysocardiolipin (1-16:0, 2-18:1, 4-18:1) + phosphatidylcholine (1-18:0, 2-16:1) <=> cardiolipin (1-16:0, 2-18:1, 3-16:1, 4-18:1) + 1-acylglycerophosphocholine (18:0) | mitochondrial membrane | 2.3.1.23 | TAZ1 [YPR140W] | 22345606
MLCL (1-16:0, 2-18:1, 4-18:1):PC (1-18:0, 2-18:1) acyltransferase, mitochondrial membrane | monolysocardiolipin (1-16:0, 2-18:1, 4-18:1) + phosphatidylcholine (1-18:0, 2-18:1) <=> 1-acylglycerophosphocholine (18:0) + cardiolipin (1-16:0, 2-18:1, 3-18:1, 4-18:1) | mitochondrial membrane | 2.3.1.23 | TAZ1 [YPR140W] | 22345606
MLCL (1-16:1, 2-18:1, 4-18:1):PC (1-18:0, 2-18:1) acyltransferase, mitochondrial membrane | monolysocardiolipin (1-16:1, 2-18:1, 4-18:1) + phosphatidylcholine (1-18:0, 2-18:1) <=> 1-acylglycerophosphocholine (18:0) + cardiolipin (1-16:1, 2-18:1, 3-18:1, 4-18:1) | mitochondrial membrane | 2.3.1.23 | TAZ1 [YPR140W] | 22345606
lysoPC acyltransferase (1-18:0, 2-16:1), mitochondrial membrane | 1-acylglycerophosphocholine (18:0) + palmitoleoyl-CoA(4-) => phosphatidylcholine (1-18:0, 2-16:1) + CoA | mitochondrial membrane | - | - | -
lysoPC acyltransferase (1-18:0, 2-18:1), mitochondrial membrane | 1-acylglycerophosphocholine (18:0) + oleoyl-CoA => phosphatidylcholine (1-18:0, 2-18:1) + CoA | mitochondrial membrane | - | - | -
MLCL (1-16:1, 2-18:1, 4-18:1):PC (1-16:0, 2-18:1) acyltransferase, mitochondrial membrane | monolysocardiolipin (1-16:1, 2-18:1, 4-18:1) + phosphatidylcholine (1-16:0, 2-18:1) <=> 1-acylglycerophosphocholine (16:0) + cardiolipin (1-16:1, 2-18:1, 3-18:1, 4-18:1) | mitochondrial membrane | 2.3.1.23 | TAZ1 [YPR140W] | 22345606
MLCL (2-18:1, 3-16:0, 4-16:1):PC (1-16:0, 2-18:1) acyltransferase, mitochondrial membrane | monolysocardiolipin (2-18:1, 3-16:0, 4-16:1) + phosphatidylcholine (1-16:0, 2-18:1) <=> 1-acylglycerophosphocholine (16:0) + cardiolipin (1-18:1, 2-18:1, 3-16:0, 4-16:1) | mitochondrial membrane | 2.3.1.23 | TAZ1 [YPR140W] | 22345606
MLCL (2-18:1, 3-16:1, 4-16:1):PC (1-16:0, 2-18:1) acyltransferase, mitochondrial membrane | monolysocardiolipin (2-18:1, 3-16:1, 4-16:1) + phosphatidylcholine (1-16:0, 2-18:1) <=> 1-acylglycerophosphocholine (16:0) + cardiolipin (1-18:1, 2-18:1, 3-16:1, 4-16:1) | mitochondrial membrane | 2.3.1.23 | TAZ1 [YPR140W] | 22345606
MLCL (2-18:1, 3-18:0, 4-16:1):PC (1-16:0, 2-18:1) acyltransferase, mitochondrial membrane | monolysocardiolipin (2-18:1, 3-18:0, 4-16:1) + phosphatidylcholine (1-16:0, 2-18:1) <=> 1-acylglycerophosphocholine (16:0) + cardiolipin (1-18:1, 2-18:1, 3-18:0, 4-16:1) | mitochondrial membrane | 2.3.1.23 | TAZ1 [YPR140W] | 22345606
MLCL (2-18:1, 3-18:1, 4-16:1):PC (1-16:0, 2-18:1) acyltransferase, mitochondrial membrane | monolysocardiolipin (2-18:1, 3-18:1, 4-16:1) + phosphatidylcholine (1-16:0, 2-18:1) <=> 1-acylglycerophosphocholine (16:0) + cardiolipin (1-18:1, 2-18:1, 3-18:1, 4-16:1) | mitochondrial membrane | 2.3.1.23 | TAZ1 [YPR140W] | 22345606
MLCL (2-18:1, 3-16:0, 4-18:1):PC (1-16:0, 2-18:1) acyltransferase, mitochondrial membrane | monolysocardiolipin (2-18:1, 3-16:0, 4-18:1) + phosphatidylcholine (1-16:0, 2-18:1) <=> 1-acylglycerophosphocholine (16:0) + cardiolipin (1-18:1, 2-18:1, 3-16:0, 4-18:1) | mitochondrial membrane | 2.3.1.23 | TAZ1 [YPR140W] | 22345606
MLCL (2-18:1, 3-16:1, 4-18:1):PC (1-16:0, 2-18:1) acyltransferase, mitochondrial membrane | monolysocardiolipin (2-18:1, 3-16:1, 4-18:1) + phosphatidylcholine (1-16:0, 2-18:1) <=> 1-acylglycerophosphocholine (16:0) + cardiolipin (1-18:1, 2-18:1, 3-16:1, 4-18:1) | mitochondrial membrane | 2.3.1.23 | TAZ1 [YPR140W] | 22345606
MLCL (1-16:0, 2-16:1, 4-18:1):PC (1-16:0, 2-18:1) acyltransferase, mitochondrial membrane | monolysocardiolipin (1-16:0, 2-16:1, 4-18:1) + phosphatidylcholine (1-16:0, 2-18:1) <=> 1-acylglycerophosphocholine (16:0) + cardiolipin (1-16:0, 2-16:1, 3-18:1, 4-18:1) | mitochondrial membrane | 2.3.1.23 | TAZ1 [YPR140W] | 22345606
MLCL (1-16:1, 2-16:1, 4-18:1):PC (1-16:0, 2-18:1) acyltransferase, mitochondrial membrane | monolysocardiolipin (1-16:1, 2-16:1, 4-18:1) + phosphatidylcholine (1-16:0, 2-18:1) <=> 1-acylglycerophosphocholine (16:0) + cardiolipin (1-16:1, 2-16:1, 3-18:1, 4-18:1) | mitochondrial membrane | 2.3.1.23 | TAZ1 [YPR140W] | 22345606
MLCL (1-18:0, 2-16:1, 4-18:1):PC (1-16:0, 2-18:1) acyltransferase, mitochondrial membrane | monolysocardiolipin (1-18:0, 2-16:1, 4-18:1) + phosphatidylcholine (1-16:0, 2-18:1) <=> 1-acylglycerophosphocholine (16:0) + cardiolipin (1-18:0, 2-16:1, 3-18:1, 4-18:1) | mitochondrial membrane | 2.3.1.23 | TAZ1 [YPR140W] | 22345606
MLCL (1-18:1, 2-16:1, 4-18:1):PC (1-16:0, 2-18:1) acyltransferase, mitochondrial membrane | monolysocardiolipin (1-18:1, 2-16:1, 4-18:1) + phosphatidylcholine (1-16:0, 2-18:1) <=> 1-acylglycerophosphocholine (16:0) + cardiolipin (1-18:1, 2-16:1, 3-18:1, 4-18:1) | mitochondrial membrane | 2.3.1.23 | TAZ1 [YPR140W] | 22345606
MLCL (1-16:0, 2-18:1, 4-18:1):PC (1-16:0, 2-18:1) acyltransferase, mitochondrial membrane | monolysocardiolipin (1-16:0, 2-18:1, 4-18:1) + phosphatidylcholine (1-16:0, 2-18:1) <=> 1-acylglycerophosphocholine (16:0) + cardiolipin (1-16:0, 2-18:1, 3-18:1, 4-18:1) | mitochondrial membrane | 2.3.1.23 | TAZ1 [YPR140W] | 22345606
lysoPC acyltransferase (1-16:0, 2-16:1), mitochondrial membrane | 1-acylglycerophosphocholine (16:0) + palmitoleoyl-CoA(4-) => phosphatidylcholine (1-16:0, 2-16:1) + CoA | mitochondrial membrane | - | - | -
lysoPC acyltransferase (1-16:0, 2-18:1), mitochondrial membrane | 1-acylglycerophosphocholine (16:0) + oleoyl-CoA => phosphatidylcholine (1-16:0, 2-18:1) + CoA | mitochondrial membrane | - | - | -
MLCL (1-16:0, 2-18:1, 4-18:1):PC (1-16:1, 2-18:1) acyltransferase, mitochondrial membrane | monolysocardiolipin (1-16:0, 2-18:1, 4-18:1) + phosphatidylcholine (1-16:1, 2-18:1) <=> 1-acylglycerophosphocholine (16:1) + cardiolipin (1-16:0, 2-18:1, 3-18:1, 4-18:1) | mitochondrial membrane | 2.3.1.23 | TAZ1 [YPR140W] | 22345606
MLCL (2-18:1, 3-16:0, 4-16:1):PC (1-16:1, 2-18:1) acyltransferase, mitochondrial membrane | monolysocardiolipin (2-18:1, 3-16:0, 4-16:1) + phosphatidylcholine (1-16:1, 2-18:1) <=> 1-acylglycerophosphocholine (16:1) + cardiolipin (1-18:1, 2-18:1, 3-16:0, 4-16:1) | mitochondrial membrane | 2.3.1.23 | TAZ1 [YPR140W] | 22345606
MLCL (2-18:1, 3-16:1, 4-16:1):PC (1-16:1, 2-18:1) acyltransferase, mitochondrial membrane | monolysocardiolipin (2-18:1, 3-16:1, 4-16:1) + phosphatidylcholine (1-16:1, 2-18:1) <=> 1-acylglycerophosphocholine (16:1) + cardiolipin (1-18:1, 2-18:1, 3-16:1, 4-16:1) | mitochondrial membrane | 2.3.1.23 | TAZ1 [YPR140W] | 22345606
MLCL (2-18:1, 3-18:0, 4-16:1):PC (1-16:1, 2-18:1) acyltransferase, mitochondrial membrane | monolysocardiolipin (2-18:1, 3-18:0, 4-16:1) + phosphatidylcholine (1-16:1, 2-18:1) <=> 1-acylglycerophosphocholine (16:1) + cardiolipin (1-18:1, 2-18:1, 3-18:0, 4-16:1) | mitochondrial membrane | 2.3.1.23 | TAZ1 [YPR140W] | 22345606
MLCL (2-18:1, 3-18:1, 4-16:1):PC (1-16:1, 2-18:1) acyltransferase, mitochondrial membrane | monolysocardiolipin (2-18:1, 3-18:1, 4-16:1) + phosphatidylcholine (1-16:1, 2-18:1) <=> 1-acylglycerophosphocholine (16:1) + cardiolipin (1-18:1, 2-18:1, 3-18:1, 4-16:1) | mitochondrial membrane | 2.3.1.23 | TAZ1 [YPR140W] | 22345606
MLCL (2-18:1, 3-16:0, 4-18:1):PC (1-16:1, 2-18:1) acyltransferase, mitochondrial membrane | monolysocardiolipin (2-18:1, 3-16:0, 4-18:1) + phosphatidylcholine (1-16:1, 2-18:1) <=> 1-acylglycerophosphocholine (16:1) + cardiolipin (1-18:1, 2-18:1, 3-16:0, 4-18:1) | mitochondrial membrane | 2.3.1.23 | TAZ1 [YPR140W] | 22345606
MLCL (2-18:1, 3-16:1, 4-18:1):PC (1-16:1, 2-18:1) acyltransferase, mitochondrial membrane | monolysocardiolipin (2-18:1, 3-16:1, 4-18:1) + phosphatidylcholine (1-16:1, 2-18:1) <=> 1-acylglycerophosphocholine (16:1) + cardiolipin (1-18:1, 2-18:1, 3-16:1, 4-18:1) | mitochondrial membrane | 2.3.1.23 | TAZ1 [YPR140W] | 22345606
MLCL (1-16:0, 2-16:1, 4-18:1):PC (1-16:1, 2-18:1) acyltransferase, mitochondrial membrane | monolysocardiolipin (1-16:0, 2-16:1, 4-18:1) + phosphatidylcholine (1-16:1, 2-18:1) <=> 1-acylglycerophosphocholine (16:1) + cardiolipin (1-16:0, 2-16:1, 3-18:1, 4-18:1) | mitochondrial membrane | 2.3.1.23 | TAZ1 [YPR140W] | 22345606
MLCL (1-16:1, 2-16:1, 4-18:1):PC (1-16:1, 2-18:1) acyltransferase, mitochondrial membrane | monolysocardiolipin (1-16:1, 2-16:1, 4-18:1) + phosphatidylcholine (1-16:1, 2-18:1) <=> 1-acylglycerophosphocholine (16:1) + cardiolipin (1-16:1, 2-16:1, 3-18:1, 4-18:1) | mitochondrial membrane | 2.3.1.23 | TAZ1 [YPR140W] | 22345606
MLCL (1-18:0, 2-16:1, 4-18:1):PC (1-16:1, 2-18:1) acyltransferase, mitochondrial membrane | monolysocardiolipin (1-18:0, 2-16:1, 4-18:1) + phosphatidylcholine (1-16:1, 2-18:1) <=> 1-acylglycerophosphocholine (16:1) + cardiolipin (1-18:0, 2-16:1, 3-18:1, 4-18:1) | mitochondrial membrane | 2.3.1.23 | TAZ1 [YPR140W] | 22345606
MLCL (1-18:1, 2-16:1, 4-18:1):PC (1-16:1, 2-18:1) acyltransferase, mitochondrial membrane | monolysocardiolipin (1-18:1, 2-16:1, 4-18:1) + phosphatidylcholine (1-16:1, 2-18:1) <=> 1-acylglycerophosphocholine (16:1) + cardiolipin (1-18:1, 2-16:1, 3-18:1, 4-18:1) | mitochondrial membrane | 2.3.1.23 | TAZ1 [YPR140W] | 22345606
MLCL (1-16:1, 2-18:1, 4-18:1):PC (1-16:1, 2-18:1) acyltransferase, mitochondrial membrane | monolysocardiolipin (1-16:1, 2-18:1, 4-18:1) + phosphatidylcholine (1-16:1, 2-18:1) <=> 1-acylglycerophosphocholine (16:1) + cardiolipin (1-16:1, 2-18:1, 3-18:1, 4-18:1) | mitochondrial membrane | 2.3.1.23 | TAZ1 [YPR140W] | 22345606
lysoPC acyltransferase (1-16:1, 2-16:1), mitochondrial membrane | 1-acylglycerophosphocholine (16:1) + palmitoleoyl-CoA(4-) => phosphatidylcholine (1-16:1, 2-16:1) + CoA | mitochondrial membrane | - | - | -
lysoPC acyltransferase (1-16:1, 2-18:1), mitochondrial membrane | 1-acylglycerophosphocholine (16:1) + oleoyl-CoA => phosphatidylcholine (1-16:1, 2-18:1) + CoA | mitochondrial membrane | - | - | -
MLCL (1-16:1, 2-18:1, 4-18:1):PC (1-18:1, 2-18:1) acyltransferase, mitochondrial membrane | monolysocardiolipin (1-16:1, 2-18:1, 4-18:1) + phosphatidylcholine (1-18:1, 2-18:1) <=> 1-acylglycerophosphocholine (18:1) + cardiolipin (1-16:1, 2-18:1, 3-18:1, 4-18:1) | mitochondrial membrane | 2.3.1.23 | TAZ1 [YPR140W] | 22345606
MLCL (1-16:0, 2-18:1, 4-18:1):PC (1-18:1, 2-18:1) acyltransferase, mitochondrial membrane | monolysocardiolipin (1-16:0, 2-18:1, 4-18:1) + phosphatidylcholine (1-18:1, 2-18:1) <=> 1-acylglycerophosphocholine (18:1) + cardiolipin (1-16:0, 2-18:1, 3-18:1, 4-18:1) | mitochondrial membrane | 2.3.1.23 | TAZ1 [YPR140W] | 22345606
lysoPC acyltransferase (1-18:1, 2-16:1), mitochondrial membrane | 1-acylglycerophosphocholine (18:1) + palmitoleoyl-CoA(4-) => phosphatidylcholine (1-18:1, 2-16:1) + CoA | mitochondrial membrane | - | - | -
lysoPC acyltransferase (1-18:1, 2-18:1), mitochondrial membrane | 1-acylglycerophosphocholine (18:1) + oleoyl-CoA => phosphatidylcholine (1-18:1, 2-18:1) + CoA | mitochondrial membrane | - | - | -

Subsystem: Glycerophospholipid metabolism